succinate to cytochrome c oxidase via plastocyanin in an organism or community that the file does not name
Subsystem of L_lactis_NZ9000 (DriesClose/Validation-PaRMMoSaHN), a genome-scale metabolic model of an organism or community that the file does not name. It holds 6 reactions and 1 gene.

reaction | equation | compartment | EC | gene rule | PMID
fumarate reductase | Fumarate + Menaquinol 8 → Succinate + Menaquinone 8 | cytosol | 1.3.5.1 | KDHFCO_02040 | -
fumarate reductase complex (i.e. FRD, involved in anaerobic respiration, repressed in aerobic respiration) | Succinate + Ubiquinone-8 → Fumarate + Ubiquinol-8 | cytosol | 1.3.5.1 | - | -
fumarate reductase | Fumarate + 2-Demethylmenaquinol 8 → Succinate + 2-Demethylmenaquinone 8 | cytosol | 1.3.5.1 | KDHFCO_02040 | -
Succinic dehydrogenase | Succinate + Ubiquinone-6 → Fumarate + Ubiquinol-6 | cytosol | 1.3.5.1 | - | -
succinate dehydrogenase (menaquinol 7:0 proton) | Fumarate [cytosol] + mql7 [extracellular space] ⇌ Succinate [cytosol] + Menaquinone 7 [extracellular space] | several | 1.3.5.1 | KDHFCO_02040 | -
succinate dehydrogenase (methylmenaquinol 7: 0proton) | Fumarate [cytosol] + methymenaquinol 7 [extracellular space] → Succinate [cytosol] + methylmenaquinone 7 [extracellular space] | several | 1.3.5.1 | KDHFCO_02040 | -